A KEGG organism pathway
Organism: Candidatus Cytomitobacter indipagum (Prokaryotes > Bacteria > Alphaproteobacteria > Cytomitobacter)
The steps and any description are KEGG's general ones. This genome's genes are matched to them by orthology.
Only part of this genome's gene assignments is listed here.

## Reaction sequence 1 (genes listed for only part of it)
1. Acetyl-[acyl-carrier protein] + Malonyl-[acyl-carrier protein] <=> Acetoacetyl-[acp]. Acetyl-[acyl-carrier protein] + Malonyl-[acyl-carrier protein] <=> Acetoacetyl-[acp] + CO2 + Acyl-carrier protein (R04355, EC 2.3.1.179). Catalysed by 3-oxoacyl-[acyl-carrier-protein] synthase II: fabF (FZC35_02260).
2. Acetoacetyl-[acp] <=> (3R)-3-Hydroxybutanoyl-[acyl-carrier protein]. (3R)-3-Hydroxybutanoyl-[acyl-carrier protein] + NADP+ <=> Acetoacetyl-[acp] + NADPH + H+ (R04533, EC 1.1.1.100). Catalysed by 3-oxoacyl-[acyl-carrier protein] reductase: FZC35_01650.
3. (3R)-3-Hydroxybutanoyl-[acyl-carrier protein] <=> But-2-enoyl-[acyl-carrier protein]. (3R)-3-Hydroxybutanoyl-[acyl-carrier protein] <=> But-2-enoyl-[acyl-carrier protein] + H2O (R04428, EC 4.2.1.59). Catalysed by 3-hydroxyacyl-[acyl-carrier-protein] dehydratase: fabZ (FZC35_02665).
4. But-2-enoyl-[acyl-carrier protein] <=> Butyryl-[acp]. Reaction R04429 or R04430.
5. Butyryl-[acp] + Malonyl-[acyl-carrier protein] <=> 3-Oxohexanoyl-[acp]. Butyryl-[acp] + Malonyl-[acyl-carrier protein] <=> 3-Oxohexanoyl-[acp] + CO2 + Acyl-carrier protein (R04952, EC 2.3.1.179). Catalysed by 3-oxoacyl-[acyl-carrier-protein] synthase II: fabF.
6. 3-Oxohexanoyl-[acp] <=> (3R)-3-Hydroxyhexanoyl-[acyl-carrier protein]. (3R)-3-Hydroxyhexanoyl-[acyl-carrier protein] + NADP+ <=> 3-Oxohexanoyl-[acp] + NADPH + H+ (R04953, EC 1.1.1.100). Catalysed by 3-oxoacyl-[acyl-carrier protein] reductase: FZC35_01650.
7. (3R)-3-Hydroxyhexanoyl-[acyl-carrier protein] <=> trans-Hex-2-enoyl-[acp]. (3R)-3-Hydroxyhexanoyl-[acyl-carrier protein] <=> trans-Hex-2-enoyl-[acp] + H2O (R04954, EC 4.2.1.59). Catalysed by 3-hydroxyacyl-[acyl-carrier-protein] dehydratase: fabZ.
8. trans-Hex-2-enoyl-[acp] <=> Hexanoyl-[acp]. Reaction R04955 or R04956.
9. Hexanoyl-[acp] + Malonyl-[acyl-carrier protein] <=> 3-Oxooctanoyl-[acp]. Hexanoyl-[acp] + Malonyl-[acyl-carrier protein] <=> 3-Oxooctanoyl-[acp] + CO2 + Acyl-carrier protein (R04957, EC 2.3.1.179). Catalysed by 3-oxoacyl-[acyl-carrier-protein] synthase II: fabF.
10. 3-Oxooctanoyl-[acp] <=> (3R)-3-Hydroxyoctanoyl-[acyl-carrier protein]. (3R)-3-Hydroxyoctanoyl-[acyl-carrier protein] + NADP+ <=> 3-Oxooctanoyl-[acp] + NADPH + H+ (R04536, EC 1.1.1.100). Catalysed by 3-oxoacyl-[acyl-carrier protein] reductase: FZC35_01650.
11. (3R)-3-Hydroxyoctanoyl-[acyl-carrier protein] <=> trans-Oct-2-enoyl-[acp]. (3R)-3-Hydroxyoctanoyl-[acyl-carrier protein] <=> trans-Oct-2-enoyl-[acp] + H2O (R04537, EC 4.2.1.59). Catalysed by 3-hydroxyacyl-[acyl-carrier-protein] dehydratase: fabZ.
12. trans-Oct-2-enoyl-[acp] <=> Octanoyl-[acp]. Reaction R04958 or R04959.
13. Octanoyl-[acp] + Malonyl-[acyl-carrier protein] <=> 3-Oxodecanoyl-[acp]. Octanoyl-[acp] + Malonyl-[acyl-carrier protein] <=> 3-Oxodecanoyl-[acp] + CO2 + Acyl-carrier protein (R04960, EC 2.3.1.179). Catalysed by 3-oxoacyl-[acyl-carrier-protein] synthase II: fabF.
14. 3-Oxodecanoyl-[acp] <=> (3R)-3-Hydroxydecanoyl-[acyl-carrier protein]. (3R)-3-Hydroxydecanoyl-[acyl-carrier protein] + NADP+ <=> 3-Oxodecanoyl-[acp] + NADPH (R04534, EC 1.1.1.100). Catalysed by 3-oxoacyl-[acyl-carrier protein] reductase: FZC35_01650.
15. (3R)-3-Hydroxydecanoyl-[acyl-carrier protein] <=> trans-Dec-2-enoyl-[acp]. (3R)-3-Hydroxydecanoyl-[acyl-carrier protein] <=> trans-Dec-2-enoyl-[acp] + H2O (R04535, EC 4.2.1.59). Catalysed by 3-hydroxyacyl-[acyl-carrier-protein] dehydratase: fabZ.
16. trans-Dec-2-enoyl-[acp] <=> Decanoyl-[acp]. Reaction R04961 or R04962.
17. Decanoyl-[acp] + Malonyl-[acyl-carrier protein] <=> 3-Oxododecanoyl-[acp]. Decanoyl-[acp] + Malonyl-[acyl-carrier protein] <=> 3-Oxododecanoyl-[acp] + CO2 + Acyl-carrier protein (R04963, EC 2.3.1.179). Catalysed by 3-oxoacyl-[acyl-carrier-protein] synthase II: fabF.
18. 3-Oxododecanoyl-[acp] <=> (3R)-3-Hydroxydodecanoyl-[acyl-carrier protein]. (3R)-3-Hydroxydodecanoyl-[acyl-carrier protein] + NADP+ <=> 3-Oxododecanoyl-[acp] + NADPH + H+ (R04964, EC 1.1.1.100). Catalysed by 3-oxoacyl-[acyl-carrier protein] reductase: FZC35_01650.
19. (3R)-3-Hydroxydodecanoyl-[acyl-carrier protein] <=> trans-Dodec-2-enoyl-[acp]. (3R)-3-Hydroxydodecanoyl-[acyl-carrier protein] <=> trans-Dodec-2-enoyl-[acp] + H2O (R04965, EC 4.2.1.59). Catalysed by 3-hydroxyacyl-[acyl-carrier-protein] dehydratase: fabZ.
20. trans-Dodec-2-enoyl-[acp] <=> Dodecanoyl-[acyl-carrier protein]. Reaction R04724 or R04725.
21. Dodecanoyl-[acyl-carrier protein] + Malonyl-[acyl-carrier protein] <=> 3-Oxotetradecanoyl-[acp]. Dodecanoyl-[acyl-carrier protein] + Malonyl-[acyl-carrier protein] <=> 3-Oxotetradecanoyl-[acp] + CO2 + Acyl-carrier protein (R04726, EC 2.3.1.179). Catalysed by 3-oxoacyl-[acyl-carrier-protein] synthase II: fabF.
22. 3-Oxotetradecanoyl-[acp] <=> (3R)-3-Hydroxytetradecanoyl-[acyl-carrier protein]. (3R)-3-Hydroxytetradecanoyl-[acyl-carrier protein] + NADP+ <=> 3-Oxotetradecanoyl-[acp] + NADPH + H+ (R04566, EC 1.1.1.100). Catalysed by 3-oxoacyl-[acyl-carrier protein] reductase: FZC35_01650.
23. (3R)-3-Hydroxytetradecanoyl-[acyl-carrier protein] <=> trans-Tetradec-2-enoyl-[acp]. (3R)-3-Hydroxytetradecanoyl-[acyl-carrier protein] <=> trans-Tetradec-2-enoyl-[acp] + H2O (R04568, EC 4.2.1.59). Catalysed by 3-hydroxyacyl-[acyl-carrier-protein] dehydratase: fabZ.
24. trans-Tetradec-2-enoyl-[acp] <=> Tetradecanoyl-[acp]. Reaction R04966 or R04967.
25. Tetradecanoyl-[acp] + Malonyl-[acyl-carrier protein] <=> 3-Oxohexadecanoyl-[acp]. Tetradecanoyl-[acp] + Malonyl-[acyl-carrier protein] <=> 3-Oxohexadecanoyl-[acp] + CO2 + Acyl-carrier protein (R04968, EC 2.3.1.179). Catalysed by 3-oxoacyl-[acyl-carrier-protein] synthase II: fabF.
26. 3-Oxohexadecanoyl-[acp] <=> (3R)-3-Hydroxypalmitoyl-[acyl-carrier protein]. (3R)-3-Hydroxypalmitoyl-[acyl-carrier protein] + NADP+ <=> 3-Oxohexadecanoyl-[acp] + NADPH + H+ (R04543, EC 1.1.1.100). Catalysed by 3-oxoacyl-[acyl-carrier protein] reductase: FZC35_01650.
27. (3R)-3-Hydroxypalmitoyl-[acyl-carrier protein] <=> trans-Hexadec-2-enoyl-[acp]. (3R)-3-Hydroxypalmitoyl-[acyl-carrier protein] <=> trans-Hexadec-2-enoyl-[acp] + H2O (R04544, EC 4.2.1.59). Catalysed by 3-hydroxyacyl-[acyl-carrier-protein] dehydratase: fabZ.
28. trans-Hexadec-2-enoyl-[acp] <=> Hexadecanoyl-[acp]. Reaction R04969 or R04970.

## Reaction sequence 2 (genes listed for only part of it)
1. Malonyl-[acyl-carrier protein] <=> Malonyl-[acp] methyl ester. Reaction R09543.
2. Malonyl-[acp] methyl ester <=> 3-Ketoglutaryl-[acp] methyl ester. Malonyl-[acp] methyl ester + Malonyl-[acyl-carrier protein] <=> 3-Ketoglutaryl-[acp] methyl ester + CO2 + Acyl-carrier protein (R10115, EC 2.3.1.179). Catalysed by 3-oxoacyl-[acyl-carrier-protein] synthase II: fabF.
3. 3-Ketoglutaryl-[acp] methyl ester <=> 3-Hydroxyglutaryl-[acp] methyl ester. 3-Ketoglutaryl-[acp] methyl ester + NADPH + H+ <=> 3-Hydroxyglutaryl-[acp] methyl ester + NADP+ (R10116, EC 1.1.1.100). Catalysed by 3-oxoacyl-[acyl-carrier protein] reductase: FZC35_01650.
4. 3-Hydroxyglutaryl-[acp] methyl ester <=> Enoylglutaryl-[acp] methyl ester. 3-Hydroxyglutaryl-[acp] methyl ester <=> Enoylglutaryl-[acp] methyl ester + H2O (R10117, EC 4.2.1.59). Catalysed by 3-hydroxyacyl-[acyl-carrier-protein] dehydratase: fabZ.
5. Enoylglutaryl-[acp] methyl ester <=> Glutaryl-[acp] methyl ester. Reaction R10118.
6. Glutaryl-[acp] methyl ester <=> 3-Ketopimeloyl-[acp] methyl ester. Glutaryl-[acp] methyl ester + Malonyl-[acyl-carrier protein] <=> 3-Ketopimeloyl-[acp] methyl ester + CO2 + Acyl-carrier protein (R10119, EC 2.3.1.179). Catalysed by 3-oxoacyl-[acyl-carrier-protein] synthase II: fabF.
7. 3-Ketopimeloyl-[acp] methyl ester <=> 3-Hydroxypimeloyl-[acp] methyl ester. 3-Ketopimeloyl-[acp] methyl ester + NADPH + H+ <=> 3-Hydroxypimeloyl-[acp] methyl ester + NADP+ (R10120, EC 1.1.1.100). Catalysed by 3-oxoacyl-[acyl-carrier protein] reductase: FZC35_01650.
8. 3-Hydroxypimeloyl-[acp] methyl ester <=> Enoylpimeloyl-[acp] methyl ester. 3-Hydroxypimeloyl-[acp] methyl ester <=> Enoylpimeloyl-[acp] methyl ester + H2O (R10121, EC 4.2.1.59). Catalysed by 3-hydroxyacyl-[acyl-carrier-protein] dehydratase: fabZ.
9. Enoylpimeloyl-[acp] methyl ester <=> Pimeloyl-[acyl-carrier protein] methyl ester. Reaction R10122.
10. Pimeloyl-[acyl-carrier protein] methyl ester <=> Pimeloyl-[acyl-carrier protein]. Reaction R09725.

## Reaction sequence 3 (genes listed for only part of it)
1. D-Fructose 6-phosphate <=> D-Glucosamine 6-phosphate. L-Glutamine + D-Fructose 6-phosphate <=> L-Glutamate + D-Glucosamine 6-phosphate (R00768, EC 2.6.1.16). Catalysed by glutamine---fructose-6-phosphate transaminase (isomerizing): glmS (FZC35_00195).
2. D-Glucosamine 6-phosphate <=> alpha-D-Glucosamine 1-phosphate. Reaction R02060.
3. alpha-D-Glucosamine 1-phosphate <=> N-Acetyl-alpha-D-glucosamine 1-phosphate. Reaction R05332.
4. N-Acetyl-alpha-D-glucosamine 1-phosphate <=> UDP-N-acetyl-alpha-D-glucosamine. Reaction R00416.
5. UDP-N-acetyl-alpha-D-glucosamine <=> UDP-N-acetyl-3-(1-carboxyvinyl)-D-glucosamine. Phosphoenolpyruvate + UDP-N-acetyl-alpha-D-glucosamine <=> UDP-N-acetyl-3-(1-carboxyvinyl)-D-glucosamine + Orthophosphate (R00660, EC 2.5.1.7). Catalysed by UDP-N-acetylglucosamine 1-carboxyvinyltransferase: FZC35_00845.
6. UDP-N-acetyl-3-(1-carboxyvinyl)-D-glucosamine <=> UDP-N-acetylmuramate. UDP-N-acetylmuramate + NAD+ <=> UDP-N-acetyl-3-(1-carboxyvinyl)-D-glucosamine + NADH + H+ (R03191, EC 1.3.1.98). Catalysed by UDP-N-acetylmuramate dehydrogenase: murB (FZC35_02130). Alternatively: UDP-N-acetylmuramate + NADP+ <=> UDP-N-acetyl-3-(1-carboxyvinyl)-D-glucosamine + NADPH + H+ (R03192, EC 1.3.1.98). Catalysed by UDP-N-acetylmuramate dehydrogenase: murB.

## Further reactions
  Acetyl-CoA <=> Malonyl-CoA. ATP + Acetyl-CoA + HCO3- <=> ADP + Orthophosphate + Malonyl-CoA (R00742, EC 6.4.1.2). Catalysed by acetyl-CoA carboxylase biotin carboxyl carrier protein: accB (FZC35_01585).
  1-(5-Phospho-D-ribosyl)-5-amino-4-imidazolecarboxylate <=> 1-(5'-Phosphoribosyl)-5-amino-4-(N-succinocarboxamide)-imidazole. ATP + 1-(5-Phospho-D-ribosyl)-5-amino-4-imidazolecarboxylate + L-Aspartate <=> ADP + Orthophosphate + 1-(5'-Phosphoribosyl)-5-amino-4-(N-succinocarboxamide)-imidazole (R04591, EC 6.3.2.6). Catalysed by phosphoribosylaminoimidazole-succinocarboxamide synthase: FZC35_02270.
  LL-2,6-Diaminoheptanedioate <=> meso-2,6-Diaminoheptanedioate (R02735, EC 5.1.1.7). Catalysed by diaminopimelate epimerase: dapF (FZC35_02060).
  N-Succinyl-LL-2,6-diaminoheptanedioate <=> LL-2,6-Diaminoheptanedioate. N-Succinyl-LL-2,6-diaminoheptanedioate + H2O <=> Succinate + LL-2,6-Diaminoheptanedioate (R02734, EC 3.5.1.18). Catalysed by succinyl-diaminopimelate desuccinylase: dapE (FZC35_01470).
  D-Mannose 6-phosphate <=> D-Mannose 1-phosphate (R01818, EC 5.4.2.8). Catalysed by phosphomannomutase: FZC35_00570.
  Anthraniloyl-CoA <=> 2-Methylquinolin-4-ol. Anthraniloyl-CoA + 2 Malonyl-CoA <=> 2-Methylquinolin-4-ol + 3 CO2 + 3 CoA (R12049, EC 2.3.1.-). Catalysed by acyl carrier protein: acpP (FZC35_02265).
  dTMP <=> dTDP. ATP + dTMP <=> ADP + dTDP (R02094, EC 2.7.4.9). Catalysed by dTMP kinase: tmk (FZC35_00135).
  UTP <=> CTP. ATP + UTP + Ammonia <=> ADP + Orthophosphate + CTP (R00571, EC 6.3.4.2). Catalysed by CTP synthase: FZC35_02685.
  UTP <=> CTP. ATP + UTP + L-Glutamine + H2O <=> ADP + Orthophosphate + CTP + L-Glutamate (R00573, EC 6.3.4.2). Catalysed by CTP synthase: FZC35_02685.
  (S)-Malate <=> Pyruvate + CO2. (S)-Malate + NADP+ <=> Pyruvate + CO2 + NADPH + H+ (R00216, EC 1.1.1.40). Catalysed by malate dehydrogenase (oxaloacetate-decarboxylating)(NADP+): FZC35_01620.
  CDP-diacylglycerol <=> Phosphatidylserine. CDP-diacylglycerol + L-Serine <=> CMP + Phosphatidylserine (R01800, EC 2.7.8.8). Catalysed by CDP-diacylglycerol---serine O-phosphatidyltransferase: pssA (FZC35_01580).
  Malonyl-[acyl-carrier protein] + Hexadecanoyl-[acp] <=> 3-Oxostearoyl-[acp]. Hexadecanoyl-[acp] + Malonyl-[acyl-carrier protein] <=> 3-Oxostearoyl-[acp] + Acyl-carrier protein + CO2 (R07762, EC 2.3.1.179). Catalysed by 3-oxoacyl-[acyl-carrier-protein] synthase II: fabF.
  3-Oxostearoyl-[acp] <=> (3R)-3-Hydroxyoctadecanoyl-[acyl-carrier protein]. 3-Oxostearoyl-[acp] + NADPH + H+ <=> (3R)-3-Hydroxyoctadecanoyl-[acyl-carrier protein] + NADP+ (R07763, EC 1.1.1.100). Catalysed by 3-oxoacyl-[acyl-carrier protein] reductase: FZC35_01650.
  (3R)-3-Hydroxyoctadecanoyl-[acyl-carrier protein] <=> (2E)-Octadecenoyl-[acp]. (3R)-3-Hydroxyoctadecanoyl-[acyl-carrier protein] <=> (2E)-Octadecenoyl-[acp] + H2O (R07764, EC 2.3.1.-, 4.2.1.-). Catalysed by 3-hydroxyacyl-[acyl-carrier-protein] dehydratase: fabZ.
  CoA <=> Acyl-carrier protein. CoA + Apo-[acyl-carrier protein] <=> Adenosine 3',5'-bisphosphate + Acyl-carrier protein (R01625, EC 2.7.8.7). Catalysed by holo-[acyl-carrier protein] synthase: acpS (FZC35_01815).
  AMP <=> Adenine. AMP + H2O <=> Adenine + D-Ribose 5-phosphate (R00182, EC 3.2.2.4). Catalysed by AMP nucleosidase: FZC35_00980.
  Dimethylallyl diphosphate <=> tRNA containing 6-isopentenyladenosine. Dimethylallyl diphosphate + tRNA adenine <=> Diphosphate + tRNA containing 6-isopentenyladenosine (R01122, EC 2.5.1.75). Catalysed by tRNA dimethylallyltransferase: miaA (FZC35_00435).
  dUDP <=> dUMP. ATP + dUMP <=> ADP + dUDP (R02098, EC 2.7.4.9). Catalysed by dTMP kinase: tmk.
  meso-2,6-Diaminoheptanedioate <=> UDP-N-acetylmuramoyl-L-alanyl-gamma-D-glutamyl-meso-2,6-diaminopimelate. ATP + UDP-N-acetylmuramoyl-L-alanyl-D-glutamate + meso-2,6-Diaminoheptanedioate <=> ADP + Orthophosphate + UDP-N-acetylmuramoyl-L-alanyl-gamma-D-glutamyl-meso-2,6-diaminopimelate (R02788, EC 6.3.2.13). Catalysed by UDP-N-acetylmuramoyl-L-alanyl-D-glutamate--2,6-diaminopimelate ligase: FZC35_01895.
  UDP-N-acetylmuramoyl-L-alanyl-gamma-D-glutamyl-meso-2,6-diaminopimelate <=> UDP-N-acetylmuramoyl-L-alanyl-D-glutamyl-6-carboxy-L-lysyl-D-alanyl-D-alanine. ATP + UDP-N-acetylmuramoyl-L-alanyl-gamma-D-glutamyl-meso-2,6-diaminopimelate + D-Alanyl-D-alanine <=> ADP + Orthophosphate + UDP-N-acetylmuramoyl-L-alanyl-D-glutamyl-6-carboxy-L-lysyl-D-alanyl-D-alanine (R04617, EC 6.3.2.10). Catalysed by UDP-N-acetylmuramoyl-tripeptide--D-alanyl-D-alanine ligase: FZC35_00420.
  L-Alanine <=> D-Alanine (R00401, EC 5.1.1.1). Catalysed by alanine racemase: alr (FZC35_00680).
  sn-Glycerol 3-phosphate <=> 1-Acyl-sn-glycerol 3-phosphate. Acyl phosphate + sn-Glycerol 3-phosphate <=> 1-Acyl-sn-glycerol 3-phosphate + Orthophosphate (R12241, EC 2.3.1.275). Catalysed by acyl phosphate:glycerol-3-phosphate acyltransferase: FZC35_01150.
  CDP-diacylglycerol <=> Phosphatidylglycerophosphate. CDP-diacylglycerol + sn-Glycerol 3-phosphate <=> CMP + Phosphatidylglycerophosphate (R01801, EC 2.7.8.5). Catalysed by CDP-diacylglycerol---glycerol-3-phosphate 3-phosphatidyltransferase: pgsA (FZC35_00905).
  3-Oxoacyl-[acyl-carrier protein] <=> (3R)-3-Hydroxyacyl-[acyl-carrier protein]. (3R)-3-Hydroxyacyl-[acyl-carrier protein] + NADP+ <=> 3-Oxoacyl-[acyl-carrier protein] + NADPH + H+ (R02767, EC 1.1.1.100). Catalysed by 3-oxoacyl-[acyl-carrier protein] reductase: FZC35_01650.
  (3R)-3-Hydroxyacyl-[acyl-carrier protein] <=> trans-2,3-Dehydroacyl-[acyl-carrier protein]. (3R)-3-Hydroxyacyl-[acyl-carrier protein] <=> trans-2,3-Dehydroacyl-[acyl-carrier protein] + H2O (R10208, EC 4.2.1.59). Catalysed by 3-hydroxyacyl-[acyl-carrier-protein] dehydratase: fabZ.
  UDP-N-acetylmuramoyl-L-alanine <=> UDP-N-acetylmuramoyl-L-alanyl-D-glutamate. ATP + UDP-N-acetylmuramoyl-L-alanine + D-Glutamate <=> ADP + Orthophosphate + UDP-N-acetylmuramoyl-L-alanyl-D-glutamate (R02783, EC 6.3.2.9). Catalysed by UDP-N-acetylmuramoylalanine--D-glutamate ligase: murD (FZC35_00410).
  UDP-N-acetylmuramoyl-L-alanyl-gamma-D-glutamyl-L-lysine <=> UDPMurNAc(oyl-L-Ala-D-gamma-Glu-L-Lys-D-Ala-D-Ala). ATP + UDP-N-acetylmuramoyl-L-alanyl-gamma-D-glutamyl-L-lysine + D-Alanyl-D-alanine <=> ADP + Orthophosphate + UDPMurNAc(oyl-L-Ala-D-gamma-Glu-L-Lys-D-Ala-D-Ala) (R04573, EC 6.3.2.10). Catalysed by UDP-N-acetylmuramoyl-tripeptide--D-alanyl-D-alanine ligase: FZC35_00420.
  Glutaminyl-tRNA <=> L-Glutamyl-tRNA(Gln). Glutaminyl-tRNA + L-Glutamate + Orthophosphate + ADP <=> L-Glutamyl-tRNA(Gln) + L-Glutamine + ATP + H2O (R03905, EC 6.3.5.7). Catalysed by aspartyl-tRNA(Asn)/glutamyl-tRNA(Gln) amidotransferase subunit A: gatA (FZC35_00735); aspartyl-tRNA(Asn)/glutamyl-tRNA(Gln) amidotransferase subunit B: gatB (FZC35_00740).
  L-Selenomethionine <=> Selenomethionyl-tRNA(Met). ATP + L-Selenomethionine + tRNA(Met) <=> AMP + Diphosphate + Selenomethionyl-tRNA(Met) (R04773, EC 6.1.1.10). Catalysed by methionyl-tRNA synthetase: FZC35_00145.
  Acyl-[acyl-carrier protein] + Malonyl-[acyl-carrier protein] <=> 3-Oxoacyl-[acyl-carrier protein] + CO2 + Acyl-carrier protein (R02768, EC 2.3.1.179). Catalysed by 3-oxoacyl-[acyl-carrier-protein] synthase II: fabF.

## Other genes on the map
  atpB (FZC35_01360): F-type H+-transporting ATPase subunit a [K02108]
  FZC35_01370: hypothetical protein [K02109]
  atpD (FZC35_01970): F-type H+/Na+-transporting ATPase subunit beta [K02112; EC 7.1.2.2, 7.2.2.1]

This pathway is Metabolic pathways - Candidatus Cytomitobacter indipagum.
KEGG pathway cip01100
Class: Pathway map

## Modules complete in this genome
  Fatty acid biosynthesis, elongation (M00083)
  Phosphatidylethanolamine (PE) biosynthesis, PA => PS => PE (M00093)
